AGORA2 Anaerococcus lactolyticus S7 1 13: Exchange/demand reaction
Organism: Anaerococcus lactolyticus S7 1 13
126 reactions and 108 genes.

1. Demand for ATP, Cytosolic (DM_atp_c_)
   ATP + H2O -> ADP + H+ + phosphate  (cytosol)

2. DNA replication (dreplication)
   -> DNA replication  (cytosol)
   Genes: HMPREF1630_RS06700 and HMPREF1630_RS04915 and HMPREF1630_RS04910 and (HMPREF1630_RS07880 or HMPREF1630_RS06430) and unknown gene and HMPREF1630_RS04600 and HMPREF1630_RS07445 and HMPREF1630_RS00990 and unknown gene and HMPREF1630_RS08535 and HMPREF1630_RS04705 and HMPREF1630_RS04425 and unknown gene and HMPREF1630_RS06590 and (HMPREF1630_RS03055 or HMPREF1630_RS04710) and HMPREF1630_RS00970 and HMPREF1630_RS06770 and HMPREF1630_RS04625 and HMPREF1630_RS02035 and HMPREF1630_RS00985 and HMPREF1630_RS07825 and unknown gene and HMPREF1630_RS00965

3. Protein biosynthesis (pbiosynthesis)
   -> Protein biosynthesis  (cytosol)
   Genes: HMPREF1630_RS03565 and HMPREF1630_RS07780 and HMPREF1630_RS08850 and HMPREF1630_RS05465 and HMPREF1630_RS08840 and HMPREF1630_RS03290 and HMPREF1630_RS02180 and HMPREF1630_RS08890 and HMPREF1630_RS09055 and HMPREF1630_RS04290 and HMPREF1630_RS03655 and HMPREF1630_RS09145 and HMPREF1630_RS04420 and HMPREF1630_RS04295 and HMPREF1630_RS03535 and HMPREF1630_RS03990 and HMPREF1630_RS03575 and HMPREF1630_RS07905 and (HMPREF1630_RS06325 or HMPREF1630_RS00560) and HMPREF1630_RS06065 and HMPREF1630_RS03625 and unknown gene and HMPREF1630_RS08780 and HMPREF1630_RS03550 and HMPREF1630_RS04700 and HMPREF1630_RS04350 and HMPREF1630_RS03615 and HMPREF1630_RS03555 and HMPREF1630_RS03590 and HMPREF1630_RS01990 and HMPREF1630_RS04695 and HMPREF1630_RS09135 and HMPREF1630_RS03225 and HMPREF1630_RS03140 and HMPREF1630_RS02425 and HMPREF1630_RS04490 and HMPREF1630_RS03985 and HMPREF1630_RS03560 and HMPREF1630_RS04590 and HMPREF1630_RS07440 and HMPREF1630_RS03610 and HMPREF1630_RS06760 and HMPREF1630_RS03540 and HMPREF1630_RS09130 and HMPREF1630_RS03195 and HMPREF1630_RS03165 and HMPREF1630_RS03595 and HMPREF1630_RS03635 and HMPREF1630_RS05460 and HMPREF1630_RS04690 and HMPREF1630_RS04320 and HMPREF1630_RS00995 and HMPREF1630_RS04495 and HMPREF1630_RS03630 and HMPREF1630_RS03605 and HMPREF1630_RS03585 and HMPREF1630_RS07450 and HMPREF1630_RS03670 and HMPREF1630_RS03600 and HMPREF1630_RS06725 and HMPREF1630_RS07910 and HMPREF1630_RS06795 and HMPREF1630_RS06060 and HMPREF1630_RS03545 and HMPREF1630_RS03580 and HMPREF1630_RS04300 and HMPREF1630_RS09170 and HMPREF1630_RS03620 and HMPREF1630_RS02010 and HMPREF1630_RS02140 and HMPREF1630_RS03570 and HMPREF1630_RS04240 and HMPREF1630_RS03680 and HMPREF1630_RS09150 and HMPREF1630_RS03660 and HMPREF1630_RS03665 and HMPREF1630_RS02325

4. RNA transcription (rtranscription)
   -> RNA transcription  (cytosol)
   Genes: unknown gene and HMPREF1630_RS07965 and (HMPREF1630_RS09360 or HMPREF1630_RS06045) and HMPREF1630_RS02875 and HMPREF1630_RS03675 and unknown gene and HMPREF1630_RS01000 and HMPREF1630_RS07960 and unknown genes and HMPREF1630_RS06780 and HMPREF1630_RS02005 and HMPREF1630_RS03325

Boundary reactions, cytosol, leaves the system: 4-Hydroxy-benzyl alcohol; 5-deoxyribose; Hydroquinone.

Boundary reactions, extracellular space, both ways: meso-2,6-Diaminoheptanedioate; 2-Dehydro-3-deoxy-D-gluconate; 3-methyl-2-oxopentanoate; 4-hydroxybenzoate; Acetate; Acetaldehyde; N-acetyl-D-glucosamine; Adenosine; Adenosylcobalamin; S-Adenosyl-L-homocysteine; L-alanine; L-alanyl-L-aspartate; L-alanyl-L-glutamine; L-alanyl-L-glutamate; L-alanylglycine; L-alanyl-L-histidine; L-alanyl-L-leucine; L-alanyl-L-threonine; L-arabinose; Arbutin; L-arginine; L-aspartate; (R)-3-hydroxybutyrate; Butyrate; calcium(2+); Cob(I)alamin; Cob(II)alamin; Cadmium; cellobiose; L-cysteinylglycine; Citrate; Chloride; Carbon dioxide; Co2+; chromate; Cu2+; 2-deoxy-D-ribose; Ethanol; Fe2+; Fe3+; Folate; Formate; D-Fructose; D-Galactose; galactitol; D-Glucosamine; D-glucose; L-glutamate; Glycine; Glycyl-L-asparagine; Glycyl-L-aspartate; Glycerol; Glycerol 3-phosphate; Gly-Cys; Glycyl-L-glutamine; Glycyl-L-glutamate; Glycylleucine; Glycyl-L-methionine; Glycylphenylalanine; Glycylproline; Glycyl-L-tyrosine; proton; Water; Hg2+; L-histidine; Hypoxanthine; L-isoleucine; potassium; L-lactate; Lactose; L-leucine; L-lysine; Maltose; Maltohexaose; maltotriose; D-Mannose; D-Methionine; L-methionine; L-methionyl-L-alanine; L-methionine-R-sulfoxide; L-Methionine Sulfoxide; magnesium; Mn2+; D-Mannitol; Menaquinone 7; Sodium; Nicotinate; Ammonium; O2; octadecanoate (n-C18:0); Lead; L-phenylalanine; Protoheme; hydrogenphosphate; (R)-Pantothenate; L-proline; Putrescine; D-ribose; Riboflavin; Salicin; D-glucitol; Siroheme; sulfate; Spermidine; Succinate; Sucrose; Taurine; Thiamin; L-threonine; Trehalose; L-tryptophan; L-tyrosine; uracil; Urea; L-valine; Xanthine; Zinc.

Boundary reactions, cytosol, both ways: Produced biomass; Peptidoglycan polymer (n-1 subunits).